Pathway: Steroid degradation - Ralstonia solanacearum UY031
KEGG pathway rsy00984
Organism: Ralstonia solanacearum UY031 (Prokaryotes > Bacteria > Betaproteobacteria > Ralstonia)
Derived from the reference map by orthology, which does not show that the pathway is active here.
Only part of this genome's gene assignments is listed here.
Class: Metabolism > Xenobiotics biodegradation and metabolism

[Reactions]
- 3-Hydroxy-9,10-secoandrosta-1,3,5(10)-triene-9,17-dione => 3,4-Dihydroxy-9,10-secoandrosta-1,3,5(10)-triene-9,17-dione. 3-Hydroxy-9,10-secoandrosta-1,3,5(10)-triene-9,17-dione + Reduced FMN + Oxygen <=> 3,4-Dihydroxy-9,10-secoandrosta-1,3,5(10)-triene-9,17-dione + FMN + H2O (R09819, EC 1.14.14.12). Catalysed by 3-hydroxy-9,10-secoandrosta-1,3,5(10)-triene-9,17-dione monooxygenase: hsaA (RSUY_11610).
- 3-[(3aS,4S,5R,7aS)-5-Hydroxy-7a-methyl-1-oxooctahydro-1H-inden-4-yl]-3-oxopropanoyl-CoA => Acetyl-CoA + (3aS,4S,5R,7aS)-5-Hydroxy-7a-methyl-1-oxooctahydro-1H-indene-4-carboxyl-CoA. 3-[(3aS,4S,5R,7aS)-5-Hydroxy-7a-methyl-1-oxooctahydro-1H-inden-4-yl]-3-oxopropanoyl-CoA + CoA <=> (3aS,4S,5R,7aS)-5-Hydroxy-7a-methyl-1-oxooctahydro-1H-indene-4-carboxyl-CoA + Acetyl-CoA (R13479, EC 2.3.1.16). Catalysed by acetyl-CoA acyltransferase: fadA_1 (RSUY_19540), fadA_2 (RSUY_27940).
- 9-Carboxy-6-methyl-3,7-dioxononanoyl-CoA => Acetyl-CoA + 7-Carboxy-4-methyl-5-oxoheptanoyl-CoA. 9-Carboxy-6-methyl-3,7-dioxononanoyl-CoA + CoA <=> 7-Carboxy-4-methyl-5-oxoheptanoyl-CoA + Acetyl-CoA (R13483, EC 2.3.1.16). Catalysed by acetyl-CoA acyltransferase: fadA_1, fadA_2.
- (25R)-3-Oxocholest-4-en-26-oyl-CoA <=> (25S)-3-Oxocholest-4-en-26-oyl-CoA (R13462, EC 5.1.99.4). Catalysed by alpha-methylacyl-CoA racemase: uctC_3 (RSUY_18100).
- 3,24-Dioxocholest-4-en-26-oyl-CoA => Propanoyl-CoA + 3-Oxochol-4-en-24-oyl-CoA. 3,24-Dioxocholest-4-en-26-oyl-CoA + CoA <=> 3-Oxochol-4-en-24-oyl-CoA + Propanoyl-CoA (R13467, EC 2.3.1.16). Catalysed by acetyl-CoA acyltransferase: fadA_1, fadA_2.
- 3,22-Dioxochol-4-en-24-oyl-CoA => Acetyl-CoA + 3-Oxopregnene-20-carboxyl-CoA. 3,22-Dioxochol-4-en-24-oyl-CoA + CoA <=> 3-Oxopregnene-20-carboxyl-CoA + Acetyl-CoA (R13471, EC 2.3.1.16). Catalysed by acetyl-CoA acyltransferase: fadA_1, fadA_2.
